One subsystem of Model Exported from COBRA Toolbox (hongzhonglu/yeast_GEM_multi_omics_analysis), a genome-scale metabolic model of Saccharomyces cerevisiae S288C: 12 reactions and 11 genes.

1. thiosulfate:cyanide sulfurtranserase
   hydrogen cyanide + thiosulfate ⇌ 2 H+ + sulphite + thiocyanate  (cytoplasm)
   Genes: TUM1 or RDL1 or RDL2
   Note: added after new annotation (PR #142) | MetaNetX ID curated (PR #220) | model.S(606,3687) curated (PR #222)

2. hypotaurine:NAD+ oxidoreductase
   H2O + NAD + hypotaurine → H+ + NADH + taurine  (cytoplasm)

3. FMNH2-dependent alkanesulfonate monooxygenase
   FMNH2 + oxygen + 2-hydroxyethane-1-sulfonate → FMN + glycolaldehyde + 2 H+ + H2O + sulphite  (cytoplasm)

4. sulfite reductase (NADPH2)
   4 H+ + 3 NADPH + sulphite → 3 H2O + hydrogen sulfide + 3 NADP(+)  (cytoplasm)
   Genes: MET10 and MET5
   Note: model.S(601,786) curated (PR #222)

5. Hydrogen sulfide oxidation
   hydrogen sulfide + 2 oxygen → H+ + sulphate  (cytoplasm)
   Note: added after the Biolog update (PR #149); general sulfur metabolism_S Source

6. sulfate adenylyltransferase (ADP)
   ADP + H+ + sulphate → 5'-adenylyl sulfate + phosphate  (cytoplasm)
   Genes: APA1

7. adenylyl-sulfate kinase
   5'-adenylyl sulfate + ATP → 3'-phospho-5'-adenylyl sulfate + ADP + H+  (cytoplasm)
   Genes: MET14

8. phosphoadenylyl-sulfate reductase (thioredoxin)
   3'-phospho-5'-adenylyl sulfate + TRX1 → adenosine 3',5'-bismonophosphate + H+ + sulphite + TRX1 disulphide  (cytoplasm)
   Genes: (TRX2 and MET16) or (TRX1 and MET16)
   Note: model.S(601,680) curated (PR #222)

9. 3',5'-bisphosphate nucleotidase
   adenosine 3',5'-bismonophosphate + H2O → AMP + phosphate  (cytoplasm)
   Genes: MET22

10. 3-mercaptopyruvate sulfurtransferase
   TRX1 + 3-mercaptopyruvate ⇌ hydrogen sulfide + pyruvate + TRX1 disulphide  (cytoplasm)
   Genes: TUM1
   Note: Sulfur volatiles curation (PR #296)

11. trithionate thiosulfohydrolase
   H2O + trithionate ⇌ sulphate + thiosulfate  (cytoplasm)
   Note: Sulfur volatiles curation (PR #296)

12. L-cysteine:2-oxoglutarate aminotransferase
   2-oxoglutarate + L-cysteine ⇌ L-glutamate + 3-mercaptopyruvate  (cytoplasm)
   Note: Sulfur volatiles curation (PR #296)

Subsystem: Sulfur metabolism